# De Novo Triacylglycerol Biosynthesis TG(a-21:0/17:0/i-20:0) (SMP0038064, PW038968)

Organism: Homo sapiens
Category: Metabolic

## Description
A triglyceride (TG, triacylglycerol, TAG, or triacylglyceride) is an ester derived from glycerol and three fatty acids. Triglycerides are the main constituents of body fat in humans and other animals, as well as vegetable fat. They are also present in the blood to enable the bidirectional transference of adipose fat and blood glucose from the liver, and are a major component of human skin oils. (Wikipedia) De novo biosynthesis of triglycerides is also known as the phosphatidic acid pathway, and it is mainly associated with the liver and adipose tissue. All membrane-localized enzymes are coloured dark green in the image. First, dihydroxyacetone phosphate (or glycerone phosphate) from glycolysis is used by the cytosolic enzyme glycerol-3-phosphate dehydrogenase [NAD(+)] to synthesize sn-glycerol 3-phosphate. Second, the mitochondrial outer membrane enzyme glycerol-3-phosphate acyltransferase esterifies an acyl-group to the sn-1 position of sn-glycerol 3-phosphate to form 1-acyl-sn-glycerol 3-phosphate (lysophosphatidic acid or LPA). The next three steps are localized to the endoplasmic reticulum membrane. The enzyme 1-acyl-sn-glycerol-3-phosphate acyltransferase converts LPA into phosphatidic acid (1,2-diacyl-sn-glycerol 3-phosphate) by esterifying an acyl-group to the sn-2 position of the glycerol backbone. Next, magnesium-dependent phosphatidate phosphatase catalyzes the conversion of phosphatidic acid into diacylglycerol. Last, the enzyme diacylglycerol O-acyltransferase synthesizes triacylglycerol from diacylglycerol and a fatty acyl-CoA.

## Reactions and transport
1. NADH + Dihydroxyacetone phosphate + Hydrogen Ion => NAD + Glycerol 3-phosphate; catalysed by Glycerol-3-phosphate dehydrogenase [NAD(+)], cytoplasmic (GPD1)
2. Anteisoheneicosanoyl-CoA + Glycerol 3-phosphate => Coenzyme A + LPA(a-21:0/0:0); catalysed by Glycerol-3-phosphate acyltransferase 1, mitochondrial (GPAM)
3. Heptadecanoyl-CoA + LPA(a-21:0/0:0) => Coenzyme A + PA(a-21:0/17:0); catalysed by 1-acyl-sn-glycerol-3-phosphate acyltransferase alpha (AGPAT1)
4. Water + PA(a-21:0/17:0) => DG(a-21:0/17:0/0:0) + Phosphate; catalysed by Phosphatidate phosphatase LPIN1 (LPIN1)
5. DG(a-21:0/17:0/0:0) + Isoeicosanoyl-CoA => Coenzyme A + TG(a-21:0/17:0/i-20:0); catalysed by Diacylglycerol O-acyltransferase 1 (DGAT1)

## Linked pathways
Glycolysis via Dihydroxyacetone phosphate

## Proteins
Glycerol-3-phosphate acyltransferase 1, mitochondrial (GPAM, Q9HCL2); Glycerol-3-phosphate dehydrogenase [NAD(+)], cytoplasmic (GPD1, P21695); 1-acyl-sn-glycerol-3-phosphate acyltransferase alpha (AGPAT1, Q99943); Diacylglycerol O-acyltransferase 1 (DGAT1, O75907); Phosphatidate phosphatase LPIN1 (LPIN1, Q14693)

## Metabolites
Anteisoheneicosanoyl-CoA; Coenzyme A; DG(a-21:0/17:0/0:0); Dihydroxyacetone phosphate; Glycerol 3-phosphate; Heptadecanoyl-CoA; Hydrogen Ion; Isoeicosanoyl-CoA; LPA(a-21:0/0:0); NAD; NADH; PA(a-21:0/17:0); Phosphate; TG(a-21:0/17:0/i-20:0); Water

## References
PMID 18238778, PMID 21873652, PMID 16214399, PMID 8944226, PMID 24549054, PMID 7772607, PMID 14702039, PMID 17974005